blankName (saracardoso/Metabolic_Models): Starch and sucrose metabolism
Organism: Homo sapiens
38 reactions and 31 genes.

- H2O + 2 NAD+ + UDP-glucose → 3 H+ + 2 NADH + UDP-glucuronate in the cytosol. MAR04122 (EC 1.1.1.22), encoded by UGDH. PMID 9737970, 9850599.
- H2O + trehalose → 2 glucose in the extracellular. MAR04837 (EC 3.2.1.28), encoded by TREH or PGGHG. PMID 5125320, 8222277, 8773341, 9427547. Closed in the default model.
- UDP-glucose → H+ + UDP + glycogen in the cytosol. MAR09727 (EC 2.4.1.11), encoded by GYS1 or GYS2 or PPP1R3C or PPP1R3B. Closed in the default model.
- H2O + maltodecaose → fructose + maltononaose in the cytosol. MAR08568 (EC 3.2.1.1), encoded by LYZL1 or AMY1B or AMY1C or AMY1A or AMY2B or AMY2A. Closed in the default model.
- 2 H2O + maltononaose → 2 fructose + maltoheptaose in the cytosol. MAR08570 (EC 3.2.1.1), encoded by LYZL1 or AMY1B or AMY1C or AMY1A or AMY2B or AMY2A. Closed in the default model.
- H2O + maltoheptaose → fructose + maltohexaose in the cytosol. MAR08572 (EC 3.2.1.1), encoded by LYZL1 or AMY1B or AMY1C or AMY1A or AMY2B or AMY2A. Closed in the default model.
- H2O + maltohexaose → fructose + maltopentaose in the cytosol. MAR08574 (EC 3.2.1.1), encoded by LYZL1 or AMY1B or AMY1C or AMY1A or AMY2B or AMY2A. Closed in the default model.
- H2O + maltopentaose → fructose + maltotetraose in the cytosol. MAR08576 (EC 3.2.1.1), encoded by LYZL1 or AMY1B or AMY1C or AMY1A or AMY2B or AMY2A. Closed in the default model.
- H2O + maltotetraose → fructose + maltotriose in the cytosol. MAR08578 (EC 3.2.1.1), encoded by LYZL1 or AMY1B or AMY1C or AMY1A or AMY2B or AMY2A.
- H2O + maltotriose → glucose + maltose in the cytosol. MAR08591 (EC 3.2.1.20), encoded by GANC or MGAM. Closed in the default model.
- H2O + maltose → 2 fructose in the cytosol. MAR08582 (EC 3.2.1.1), encoded by LYZL1 or AMY1B or AMY1C or AMY1A or AMY2B or AMY2A. Closed in the default model.
- H2O + maltose → 2 glucose in the cytosol. MAR08587 (EC 3.2.1.20), encoded by GANC or MGAM. Closed in the default model.
- H2O + maltotriose → fructose + maltose in the cytosol. MAR08580 (EC 3.2.1.1), encoded by LYZL1 or AMY1B or AMY1C or AMY1A or AMY2B or AMY2A. Closed in the default model.
- H2O + maltodecaose → glucose + maltononaose in the extracellular. MAR08569 (EC 3.2.1.1), encoded by LYZL1 or AMY1B or AMY1C or AMY1A or AMY2B or AMY2A. Closed in the default model.
- 2 H2O + maltononaose → 2 glucose + maltoheptaose in the extracellular. MAR08571 (EC 3.2.1.1), encoded by LYZL1 or AMY1B or AMY1C or AMY1A or AMY2B or AMY2A. Closed in the default model.
- H2O + maltoheptaose → glucose + maltohexaose in the extracellular. MAR08573 (EC 3.2.1.1), encoded by LYZL1 or AMY1B or AMY1C or AMY1A or AMY2B or AMY2A. Closed in the default model.
- H2O + maltohexaose → glucose + maltopentaose in the extracellular. MAR08575 (EC 3.2.1.1), encoded by LYZL1 or AMY1B or AMY1C or AMY1A or AMY2B or AMY2A. Closed in the default model.
- H2O + maltopentaose → glucose + maltotetraose in the extracellular. MAR08577 (EC 3.2.1.1), encoded by LYZL1 or AMY1B or AMY1C or AMY1A or AMY2B or AMY2A. Closed in the default model.
- H2O + maltotetraose → glucose + maltotriose in the extracellular. MAR08579 (EC 3.2.1.1), encoded by LYZL1 or AMY1B or AMY1C or AMY1A or AMY2B or AMY2A. Closed in the default model.
- H2O + maltotriose → glucose + maltose in the extracellular. MAR08581 (EC 3.2.1.1), encoded by LYZL1 or AMY1B or AMY1C or AMY1A or AMY2B or AMY2A. Closed in the default model.
- H2O + maltose → 2 glucose in the extracellular. MAR03989 (EC 3.2.1.20), encoded by CAPN3 or GAA or GANC or MGAM. PMID 1885588, 2141837, 3128290, 6362728, 7358666. Closed in the default model.
- H2O + maltotriose → glucose + maltose in the lysosome. MAR08592 (EC 3.2.1.20), encoded by GAA.
- H2O + maltose → 2 glucose in the lysosome. MAR08589 (EC 3.2.1.20), encoded by GAA.
- 8 H2O + starch structure 1 → 8 glucose + starch structure 2 in the extracellular. MAR08583 (EC 3.2.1.3), encoded by MGAM. Closed in the default model.
- H2O + starch structure 2 → glucose + maltose in the extracellular. MAR08584 (EC 3.2.1.10), encoded by SI. Closed in the default model.
- 8 H2O + glycogenin G4G7 → 8 glucose + Glycogen, Structure 4 (Glycogenin-1,6-{2[1,4-Glc], [1,4-Glc]}) in the extracellular. Alpha-Amylase, Extracellular (Glygn2 -> Glygn4) (EC 3.2.1.1), encoded by (SLC7A9 and SLC3A1) or SLC3A2 or AMY1B or AMY1C or AMY1A or AMY2B or AMY2A. Closed in the default model.
- H2O + Glycogen, Structure 4 (Glycogenin-1,6-{2[1,4-Glc], [1,4-Glc]}) → glucose + Glycogen, Structure 5 (Glycogenin-2[1,4-Glc]) in the extracellular. Oligo-1, 6-Glucosidase (Glygn4 -> Glygn5), Extracellular (EC 3.2.1.10), encoded by SI. Closed in the default model.
- H2O + trehalose → 2 glucose in the cytosol. Alpha, Alpha-Trehalase (EC 3.2.1.28), encoded by TREH or PGGHG. Closed in the default model.
- H2O + UDP-glucose → 2 H+ + UMP + glucose-1-phosphate in the extracellular. UDPglucose Pyrophosphohydrolase (EC 3.6.1.45), encoded by ENPP3 or ENPP1. PMID 11579996, 11946484, 12429023, 12846830, 1315502, 2822037, 2848456, 3001038, 4403504, 7532398, 7860751, 8001561.
- glycogenin + 8 UDP-glucose → glycogenin G8 + 8 H+ + 8 UDP in the cytosol. MAR05395 (EC 2.4.1.186), encoded by GYG2 or GYG1. PMID 12133002, 4475632, 5810070.
- glycogenin G8 + 3 UDP-glucose → glycogenin G11 + 3 H+ + 3 UDP in the cytosol. MAR05396 (EC 2.4.1.11), encoded by GYG2 or GYS1 or GYS2 or GYG1. PMID 12133002, 4475632, 5810070.
- glycogenin G11 → glycogenin G4G7 in the cytosol. MAR05397 (EC 2.4.1.18), encoded by GBE1. PMID 12133002, 4475632, 5810070.
- glycogenin G4G7 + 3 Pi → 3 glucose-1-phosphate + glycogenin G4G4 in the cytosol. MAR05398 (EC 2.4.1.1), encoded by PYGM or PYGL or PYGB. PMID 12133002, 4475632, 5810070.
- 1,3-bisphospho-D-glycerate + glucose-1-phosphate → 3-phospho-D-glycerate + glucose-1,6-bisphosphate in the cytosol. MAR08585 (EC 2.7.1.106), encoded by PGM2L1.
- glycogenin G4G4 → glycogenin G7G1 in the cytosol. MAR05399 (EC 2.4.1.25), encoded by AGL. PMID 12133002, 4475632, 5810070. Closed in the default model.
- glycogenin G7G1 + H2O → glucose + glycogenin G7 in the cytosol. MAR05400 (EC 3.2.1.33), encoded by AGL. PMID 12133002, 4475632, 5810070. Closed in the default model.
- glycogenin G7 + 7 Pi → 7 glucose-1-phosphate + glycogenin in the cytosol. MAR05401 (EC 2.4.1.1), encoded by PYGM or PYGL or PYGB. PMID 12133002, 4475632, 5810070.
- glycogenin G4G4 + H2O → glucose + glycogenin G7 in the cytosol. Glycogen Debranching Enzyme (EC 3.2.1.33), encoded by AGL. PMID 1374391.

Genes: CAPN3, GAA, GANC, MGAM, UGDH, TREH, PGGHG, GYG2, GYG1, GYS1, GYS2, PPP1R3C, PPP1R3B, GBE1, PYGM, PYGL, PYGB, AGL, LYZL1, AMY1B, AMY1C, AMY1A, AMY2B, AMY2A, SI, PGM2L1, SLC7A9, SLC3A1, SLC3A2, ENPP3, ENPP1